Model Exported from COBRA Toolbox (duartetorreserick/Genome-scale_metabolic_reconstruction): Reactions with no subsystem (part 1 of 3)
Organism: an organism or community that the file does not name
311 reactions and 411 genes.

reaction | equation | compartment | EC | gene rule | PMID
RXN-17121 | a [protein]-L-arginine + 2 S-adenosyl-L-methionine => a [protein]-Nomega,Nomega-dimethyl-L-arginine + 2 S-adenosyl-L-homocysteine + 2 H+ | cytosol | 2.1.1.319 | G_PHVUL.002G105300 [PHVUL.002G105300] or G_PHVUL.004G172200 [PHVUL.004G172200] or G_PHVUL.005G024700 [PHVUL.005G024700] or G_PHVUL.009G198900 [PHVUL.009G198900] or G_PHVUL.009G099900 [PHVUL.009G099900] or G_PHVUL.009G248200 [PHVUL.009G248200] or G_PHVUL.003G001000 [PHVUL.003G001000] or G_PHVUL.003G105500 [PHVUL.003G105500] | -
RXN-16889 | a [protein]-L-arginine + S-adenosyl-L-methionine <=> S-adenosyl-L-homocysteine + H+ + a [protein]-Nomega-methyl-L-arginine | cytosol | 2.1.1.321 | G_PHVUL.011G027550 [PHVUL.011G027550] or G_PHVUL.006G006200 [PHVUL.006G006200] or G_PHVUL.003G105500 [PHVUL.003G105500] or G_PHVUL.003G001000 [PHVUL.003G001000] or G_PHVUL.009G248200 [PHVUL.009G248200] or G_PHVUL.009G099900 [PHVUL.009G099900] or G_PHVUL.009G198900 [PHVUL.009G198900] or G_PHVUL.005G024700 [PHVUL.005G024700] or G_PHVUL.004G172200 [PHVUL.004G172200] or G_PHVUL.002G105300 [PHVUL.002G105300] | -
RXN-16892 | S-adenosyl-L-methionine + a [protein]-Nomega-methyl-L-arginine <=> S-adenosyl-L-homocysteine + H+ + a [protein]-Nomega,N'omega-dimethyl-L-arginine | cytosol | - | G_PHVUL.009G099900 [PHVUL.009G099900] or G_PHVUL.011G027550 [PHVUL.011G027550] or G_PHVUL.006G006200 [PHVUL.006G006200] | -
RXN-16891 | S-adenosyl-L-methionine + a [protein]-Nomega-methyl-L-arginine <=> a [protein]-Nomega,Nomega-dimethyl-L-arginine + S-adenosyl-L-homocysteine + H+ | cytosol | - | G_PHVUL.003G105500 [PHVUL.003G105500] or G_PHVUL.003G001000 [PHVUL.003G001000] or G_PHVUL.009G248200 [PHVUL.009G248200] or G_PHVUL.009G099900 [PHVUL.009G099900] or G_PHVUL.009G198900 [PHVUL.009G198900] or G_PHVUL.005G024700 [PHVUL.005G024700] or G_PHVUL.004G172200 [PHVUL.004G172200] or G_PHVUL.002G105300 [PHVUL.002G105300] | -
RXN-13183: L-galactonolactone dehydrogenase | L-galactono-1,4-lactone + 4 an oxidized c-type cytochrome <=> 4 H+ + 4 a reduced c-type cytochrome + L-dehydro-ascorbate | cytosol | 1.3.2.3 | G_PHVUL.007G247900 [PHVUL.007G247900] | -
RXN-13183-CPD-330/Cytochromes-C554-Ox//L-DEHYDRO-ASCORBATE/Cytochromes-C554-Red/PROTON.77. | L-galactono-1,4-lactone + 4 an oxidized cytochrome c554 <=> 4 H+ + L-dehydro-ascorbate + 4 a reduced cytochrome c554 | cytosol | - | G_PHVUL.007G247900 [PHVUL.007G247900] | -
D-LACTATE-DEHYDROGENASE-CYTOCHROME-RXN-D-LACTATE/Cytochromes-C554-Ox//PYRUVATE/Cytochromes-C554-Red/PROTON.68. | 2 an oxidized cytochrome c554 + (R)-lactate <=> 2 H+ + pyruvate + 2 a reduced cytochrome c554 | cytosol | - | G_PHVUL.001G199000 [PHVUL.001G199000] | -
D-LACTATE-DEHYDROGENASE-CYTOCHROME-RXN-D-LACTATE/Oxidized-CycA1-cytochromes//PYRUVATE/Reduced-CycA1-cytochromes/PROTON.80. | (R)-lactate + 2 an oxidized CycA1 cytochrome <=> 2 H+ + pyruvate + 2 a reduced CycA1 cytochrome | cytosol | - | G_PHVUL.001G199000 [PHVUL.001G199000] | -
ORNITHINE--OXO-ACID-AMINOTRANSFERASE-RXN-L-ORNITHINE/PYRUVATE//L-ALPHA-ALANINE/L-GLUTAMATE_GAMMA-SEMIALDEHYDE.69. | pyruvate + L-ornithine <=> L-glutamate-5-semialdehyde + L-alanine | cytosol | - | G_PHVUL.002G180400 [PHVUL.002G180400] | -
ORNITHINE--OXO-ACID-AMINOTRANSFERASE-RXN-L-ORNITHINE/2-KETO-6-AMINO-CAPROATE//LYS/L-GLUTAMATE_GAMMA-SEMIALDEHYDE.72. | L-ornithine + 6-amino-2-oxohexanoate <=> L-glutamate-5-semialdehyde + L-lysine | cytosol | - | G_PHVUL.002G180400 [PHVUL.002G180400] | -
ORNITHINE--OXO-ACID-AMINOTRANSFERASE-RXN-L-ORNITHINE/CPD-479//MET/L-GLUTAMATE_GAMMA-SEMIALDEHYDE.56. | L-ornithine + 4-(methylsulfanyl)-2-oxobutanoate <=> L-glutamate-5-semialdehyde + L-methionine | cytosol | - | G_PHVUL.002G180400 [PHVUL.002G180400] | -
ORNITHINE--OXO-ACID-AMINOTRANSFERASE-RXN-L-ORNITHINE/PHENYL-PYRUVATE//PHE/L-GLUTAMATE_GAMMA-SEMIALDEHYDE.64. | L-ornithine + 3-phenyl-2-oxopropanoate <=> L-glutamate-5-semialdehyde + L-phenylalanine | cytosol | - | G_PHVUL.002G180400 [PHVUL.002G180400] | -
ORNITHINE--OXO-ACID-AMINOTRANSFERASE-RXN-L-ORNITHINE/2-KETOGLUTARATE//GLT/L-GLUTAMATE_GAMMA-SEMIALDEHYDE.64. | 2-oxoglutarate + L-ornithine <=> L-glutamate + L-glutamate-5-semialdehyde | cytosol | - | G_PHVUL.002G180400 [PHVUL.002G180400] | -
RXN-12878 | H2O + L-glutamate + 2 an oxidized ferredoxin [iron-sulfur] cluster <=> 2 H+ + ammonium + 2-oxoglutarate + 2 a reduced ferredoxin [iron-sulfur] cluster | cytosol | - | G_PHVUL.001G123900 [PHVUL.001G123900] | -
RXN-16837 | H+ + NADH + 2 NADP+ + 2 a reduced ferredoxin [iron-sulfur] cluster <=> NAD+ + 2 NADPH + 2 an oxidized ferredoxin [iron-sulfur] cluster | cytosol | 1.6.1.4 | G_PHVUL.003G072700 [PHVUL.003G072700] | -
RXN-9944 | 2 H+ + 2 a reduced ferredoxin [iron-sulfur] cluster + an oxidized thioredoxin => 2 an oxidized ferredoxin [iron-sulfur] cluster + a reduced thioredoxin | cytosol | 1.8.7.2 | G_PHVUL.004G020500 [PHVUL.004G020500] or G_PHVUL.004G000400 [PHVUL.004G000400] | -
_1.8.4.14-RXN: 1.8.4.14-RXN | H2O + L-methionine + an oxidized thioredoxin <=> L-methionine-(R)-S-oxide + a reduced thioredoxin | cytosol | 1.8.4.14 | G_PHVUL.011G173000 [PHVUL.011G173000] | -
RXN-13193: zeaxanthin epoxidase | 4 H+ + 2 oxygen + 4 a reduced ferredoxin [iron-sulfur] cluster + zeaxanthin => 2 H2O + violaxanthin + 4 an oxidized ferredoxin [iron-sulfur] cluster | cytosol | 1.14.15.21 | G_PHVUL.002G018700 [PHVUL.002G018700] or G_PHVUL.L004437 [PHVUL.L004437] or G_PHVUL.011G214600 [PHVUL.011G214600] or G_PHVUL.003G243800 [PHVUL.003G243800] | -
RXN-13185: violaxanthin de-epoxidase | 2 H+ + violaxanthin + 2 L-ascorbate <=> 2 H2O + 2 L-dehydro-ascorbate + zeaxanthin | cytosol | 1.23.5.1 | G_PHVUL.002G265800 [PHVUL.002G265800] or G_PHVUL.006G108200 [PHVUL.006G108200] | -
RXN-13183-CPD-330/Oxidized-cytochromes-C4//L-DEHYDRO-ASCORBATE/Reduced-cytochromes-C4/PROTON.83. | L-galactono-1,4-lactone + 4 an oxidized cytochrome c4 <=> 4 H+ + L-dehydro-ascorbate + 4 a reduced cytochrome c4 | cytosol | - | G_PHVUL.007G247900 [PHVUL.007G247900] | -
RXN-13183-CPD-330/Oxidized-CycA1-cytochromes//L-DEHYDRO-ASCORBATE/Reduced-CycA1-cytochromes/PROTON.89. | L-galactono-1,4-lactone + 4 an oxidized CycA1 cytochrome <=> 4 H+ + L-dehydro-ascorbate + 4 a reduced CycA1 cytochrome | cytosol | - | G_PHVUL.007G247900 [PHVUL.007G247900] | -
D-LACTATE-DEHYDROGENASE-CYTOCHROME-RXN-D-LACTATE/Oxidized-cytochromes-C4//PYRUVATE/Reduced-cytochromes-C4/PROTON.74. | (R)-lactate + 2 an oxidized cytochrome c4 <=> 2 H+ + pyruvate + 2 a reduced cytochrome c4 | cytosol | - | G_PHVUL.001G199000 [PHVUL.001G199000] | -
_2OXOGLUTDECARB-RXN: 2OXOGLUTDECARB-RXN | H+ + 2-oxoglutarate + a [2-oxoglutarate dehydrogenase E2 protein] N6-lipoyl-L-lysine => CO2 + a [2-oxoglutarate dehydrogenase E2 protein] N6-S-succinyldihydrolipoyl-L-lysine | cytosol | 1.2.4.2 | G_PHVUL.008G014400 [PHVUL.008G014400] or G_PHVUL.007G011400 [PHVUL.007G011400] | -
imaginary2 | 1420.46 H2O + 2.69447 ATP + 55.6881 beta-D-fructofuranose + 80.2328 sucrose + 85.753 L-glutamate + 1400 N-methylethanolamine phosphate + 44.967 beta-D-glucopyranose + 2.69447 GTP + 56.8168 GDP-beta-L-galactose + 9.24734 citrate + 22.7417 palmitate + 10.904 stearate + 1059.91 L-asparagine + 9.24497 L-valine + 3.27096 L-aspartate + 12.8692 glycine + 16.4207 (S)-malate + 2.69447 L-glutamine + 7.69693 L-phenylalanine + 2.67899 L-isoleucine + 19.0645 oleate + 10.4071 succinate + 21.0336 myo-inositol + 2.88841 L-proline + 5.73563 5-oxo-L-proline + 9.28434 L-serine + 4.5836 L-threonine + 66.5721 linoleate => 774.167 H+ + 32.4465 diphosphate + 56.8168 GDP | cytosol | - | - | -
ORNITHINE--OXO-ACID-AMINOTRANSFERASE-RXN-L-ORNITHINE/2-KETO-ISOVALERATE//VAL/L-GLUTAMATE_GAMMA-SEMIALDEHYDE.67. | L-ornithine + 3-methyl-2-oxobutanoate <=> L-glutamate-5-semialdehyde + L-valine | cytosol | - | G_PHVUL.002G180400 [PHVUL.002G180400] | -
ORNITHINE--OXO-ACID-AMINOTRANSFERASE-RXN-L-ORNITHINE/2-KETO-GLUTARAMATE//GLN/L-GLUTAMATE_GAMMA-SEMIALDEHYDE.67. | L-ornithine + 2-oxoglutaramate <=> L-glutamate-5-semialdehyde + L-glutamine | cytosol | - | G_PHVUL.002G180400 [PHVUL.002G180400] | -
ORNITHINE--OXO-ACID-AMINOTRANSFERASE-RXN-L-ORNITHINE/P-HYDROXY-PHENYLPYRUVATE//TYR/L-GLUTAMATE_GAMMA-SEMIALDEHYDE.73. | L-ornithine + 3-(4-hydroxyphenyl)pyruvate <=> L-tyrosine + L-glutamate-5-semialdehyde | cytosol | - | G_PHVUL.002G180400 [PHVUL.002G180400] | -
ORNITHINE--OXO-ACID-AMINOTRANSFERASE-RXN-L-ORNITHINE/GLYOX//GLY/L-GLUTAMATE_GAMMA-SEMIALDEHYDE.54. | L-ornithine + glyoxylate <=> L-glutamate-5-semialdehyde + glycine | cytosol | - | G_PHVUL.002G180400 [PHVUL.002G180400] | -
RXN-13328: 4-aminobutanoate:glyoxylate aminotransferase | 4-aminobutanoate + glyoxylate <=> succinate semialdehyde + glycine | cytosol | 2.6.1.96 | G_PHVUL.011G024300 [PHVUL.011G024300] | -
RXN0-7188 | L-methionine + hydrogen peroxide => H2O + L-methionine-(R)-S-oxide | cytosol | - | - | -
RXN-13197: ATP:1D-myo-inositol-1,4,5-trisphosphate 3,6-phosphotransferase | 2 ATP + D-myo-inositol (1,4,5)-trisphosphate <=> 2 H+ + 2 ADP + D-myo-inositol 1,3,4,5,6-pentakisphosphate | cytosol | 2.7.1.151 | G_PHVUL.011G214900 [PHVUL.011G214900] | -
RXN-14014-DELTA1-PIPERIDEINE-2-6-DICARBOXYLATE/NAD/WATER//CPD-14443/NADH/PROTON.70. | H+ + NADH + (2S,4S)-4-hydroxy-2,3,4,5-tetrahydrodipicolinate => H2O + NAD+ + (S)-2,3,4,5-tetrahydrodipicolinate | cytosol | - | G_PHVUL.010G108900 [PHVUL.010G108900] or G_PHVUL.007G066600 [PHVUL.007G066600] or G_PHVUL.001G003100 [PHVUL.001G003100] | -
GLUCOSE-1-PHOSPHAT-RXN-GLC-1-P/WATER//ALPHA-GLUCOSE/Pi.32. | H2O + alpha-D-glucopyranose 1-phosphate => phosphate + alpha-D-glucopyranose | cytosol | - | G_PHVUL.002G004200 [PHVUL.002G004200] or G_PHVUL.002G004300 [PHVUL.002G004300] or G_PHVUL.001G078300 [PHVUL.001G078300] or G_PHVUL.009G221900 [PHVUL.009G221900] or G_PHVUL.009G169900 [PHVUL.009G169900] or G_PHVUL.003G126200 [PHVUL.003G126200] | -
RXN-13470-CPD-14461/WATER//CPD-8097/ALPHA-GLUCOSE.40. | H2O + esculin <=> alpha-D-glucopyranose + esculetin | cytosol | - | - | -
GLUCOKIN-RXN-ALPHA-GLUCOSE/ATP//GLC-6-P/ADP/PROTON.38. | ATP + alpha-D-glucopyranose => H+ + ADP + beta-D-glucose 6-phosphate | cytosol | - | G_PHVUL.003G231300 [PHVUL.003G231300] or G_PHVUL.011G023700 [PHVUL.011G023700] or G_PHVUL.001G007000 [PHVUL.001G007000] or G_PHVUL.002G034000 [PHVUL.002G034000] | -
RXN66-526-GLC-6-P/WATER//ALPHA-GLUCOSE/Pi.32. | H2O + beta-D-glucose 6-phosphate => phosphate + alpha-D-glucopyranose | cytosol | - | G_PHVUL.002G004200 [PHVUL.002G004200] or G_PHVUL.002G004300 [PHVUL.002G004300] or G_PHVUL.001G078300 [PHVUL.001G078300] or G_PHVUL.009G221900 [PHVUL.009G221900] or G_PHVUL.009G169900 [PHVUL.009G169900] or G_PHVUL.003G126200 [PHVUL.003G126200] | -
GLUCOKIN-RXN-ALPHA-GLUCOSE/ATP//ALPHA-GLC-6-P/ADP/PROTON.44. | ATP + alpha-D-glucopyranose => H+ + ADP + alpha-D-glucose 6-phosphate | cytosol | - | G_PHVUL.003G231300 [PHVUL.003G231300] or G_PHVUL.011G023700 [PHVUL.011G023700] or G_PHVUL.001G007000 [PHVUL.001G007000] or G_PHVUL.002G034000 [PHVUL.002G034000] | -
RXN66-526-ALPHA-GLC-6-P/WATER//ALPHA-GLUCOSE/Pi.38. | H2O + alpha-D-glucose 6-phosphate => phosphate + alpha-D-glucopyranose | cytosol | - | G_PHVUL.002G004200 [PHVUL.002G004200] or G_PHVUL.002G004300 [PHVUL.002G004300] or G_PHVUL.001G078300 [PHVUL.001G078300] or G_PHVUL.009G221900 [PHVUL.009G221900] or G_PHVUL.009G169900 [PHVUL.009G169900] or G_PHVUL.003G126200 [PHVUL.003G126200] | -
RXN-9603-NDP-alpha-D-glucoses/ALPHA-GLUCOSE//TREHALOSE/Nucleoside-Diphosphates/PROTON.77. | alpha-D-glucopyranose + an NDP-alpha-D-glucose <=> H+ + a nucleoside diphosphate + alpha,alpha-trehalose | cytosol | - | G_PHVUL.009G060600 [PHVUL.009G060600] | -
RXN-6222-NDP-glucoses/BETA-D-FRUCTOSE//Nucleoside-Diphosphates/SUCROSE/PROTON.69. | beta-D-fructofuranose + a nucleoside diphosphate-glucose <=> H+ + a nucleoside diphosphate + sucrose | cytosol | - | G_PHVUL.003G127500 [PHVUL.003G127500] or G_PHVUL.009G223800 [PHVUL.009G223800] or G_PHVUL.009G250800 [PHVUL.009G250800] or G_PHVUL.008G241300 [PHVUL.008G241300] or G_PHVUL.004G142800 [PHVUL.004G142800] or G_PHVUL.001G209600 [PHVUL.001G209600] or G_PHVUL.006G087300 [PHVUL.006G087300] | -
RXN-9603-NDP-alpha-D-glucoses/GLC//TREHALOSE/Nucleoside-Diphosphates/PROTON.67. | beta-D-glucopyranose + an NDP-alpha-D-glucose <=> H+ + a nucleoside diphosphate + alpha,alpha-trehalose | cytosol | - | G_PHVUL.009G060600 [PHVUL.009G060600] | -
RXN-6222-NDP-glucoses/CPD-10723//Nucleoside-Diphosphates/SUCROSE/PROTON.63. | a nucleoside diphosphate-glucose + alpha-D-fructofuranose <=> H+ + a nucleoside diphosphate + sucrose | cytosol | - | G_PHVUL.003G127500 [PHVUL.003G127500] or G_PHVUL.009G223800 [PHVUL.009G223800] or G_PHVUL.009G250800 [PHVUL.009G250800] or G_PHVUL.008G241300 [PHVUL.008G241300] or G_PHVUL.004G142800 [PHVUL.004G142800] or G_PHVUL.001G209600 [PHVUL.001G209600] or G_PHVUL.006G087300 [PHVUL.006G087300] | -
RXN-6222-ADP-D-GLUCOSE/CPD-10723//DGDP/SUCROSE/PROTON.45. | ADP-alpha-D-glucose + alpha-D-fructofuranose <=> H+ + sucrose + dGDP | cytosol | - | G_PHVUL.003G127500 [PHVUL.003G127500] or G_PHVUL.009G223800 [PHVUL.009G223800] or G_PHVUL.009G250800 [PHVUL.009G250800] or G_PHVUL.008G241300 [PHVUL.008G241300] or G_PHVUL.004G142800 [PHVUL.004G142800] or G_PHVUL.001G209600 [PHVUL.001G209600] or G_PHVUL.006G087300 [PHVUL.006G087300] | -
RXN-6222-ADP-D-GLUCOSE/Fructofuranose//DGDP/SUCROSE/PROTON.50. | ADP-alpha-D-glucose + D-fructofuranose <=> H+ + sucrose + dGDP | cytosol | - | G_PHVUL.003G127500 [PHVUL.003G127500] or G_PHVUL.009G223800 [PHVUL.009G223800] or G_PHVUL.009G250800 [PHVUL.009G250800] or G_PHVUL.008G241300 [PHVUL.008G241300] or G_PHVUL.004G142800 [PHVUL.004G142800] or G_PHVUL.001G209600 [PHVUL.001G209600] or G_PHVUL.006G087300 [PHVUL.006G087300] | -
RXN-9603-ADP-D-GLUCOSE/Glucopyranose//TREHALOSE/DGDP/PROTON.51. | D-glucopyranose + ADP-alpha-D-glucose <=> H+ + alpha,alpha-trehalose + dGDP | cytosol | - | G_PHVUL.009G060600 [PHVUL.009G060600] | -
RXN-9603-ADP-D-GLUCOSE/GLC//TREHALOSE/DGDP/PROTON.41. | beta-D-glucopyranose + ADP-alpha-D-glucose <=> H+ + alpha,alpha-trehalose + dGDP | cytosol | - | G_PHVUL.009G060600 [PHVUL.009G060600] | -
RXN-6222-ADP-D-GLUCOSE/BETA-D-FRUCTOSE//DGDP/SUCROSE/PROTON.51. | beta-D-fructofuranose + ADP-alpha-D-glucose <=> H+ + sucrose + dGDP | cytosol | - | G_PHVUL.003G127500 [PHVUL.003G127500] or G_PHVUL.009G223800 [PHVUL.009G223800] or G_PHVUL.009G250800 [PHVUL.009G250800] or G_PHVUL.008G241300 [PHVUL.008G241300] or G_PHVUL.004G142800 [PHVUL.004G142800] or G_PHVUL.001G209600 [PHVUL.001G209600] or G_PHVUL.006G087300 [PHVUL.006G087300] | -
RXN-9603-ADP-D-GLUCOSE/ALPHA-GLUCOSE//TREHALOSE/DGDP/PROTON.51. | alpha-D-glucopyranose + ADP-alpha-D-glucose <=> H+ + alpha,alpha-trehalose + dGDP | cytosol | - | G_PHVUL.009G060600 [PHVUL.009G060600] | -
RXN-9613-CPD-12575/GLC//TREHALOSE/UDP/PROTON.36. | UDP-alpha-D-glucose + beta-D-glucopyranose <=> H+ + UDP + alpha,alpha-trehalose | cytosol | - | G_PHVUL.010G151400 [PHVUL.010G151400] | -
RXN-9613-CPD-12575/ALPHA-GLUCOSE//TREHALOSE/UDP/PROTON.46. | UDP-alpha-D-glucose + alpha-D-glucopyranose <=> H+ + UDP + alpha,alpha-trehalose | cytosol | - | G_PHVUL.010G151400 [PHVUL.010G151400] | -
_3.2.1.48-RXN-SUCROSE/WATER//BETA-D-FRUCTOSE/GLC.35.: 3.2.1.48-RXN-SUCROSE/WATER//BETA-D-FRUCTOSE/GLC.35. | H2O + sucrose => beta-D-fructofuranose + beta-D-glucopyranose | cytosol | - | G_PHVUL.007G091300 [PHVUL.007G091300] or G_PHVUL.007G203100 [PHVUL.007G203100] or G_PHVUL.001G224200 [PHVUL.001G224200] or G_PHVUL.002G266600 [PHVUL.002G266600] | -
GLUCOKIN-RXN-GLC/ATP//ALPHA-GLC-6-P/ADP/PROTON.34. | ATP + beta-D-glucopyranose => H+ + ADP + alpha-D-glucose 6-phosphate | cytosol | - | G_PHVUL.003G231300 [PHVUL.003G231300] or G_PHVUL.011G023700 [PHVUL.011G023700] or G_PHVUL.001G007000 [PHVUL.001G007000] or G_PHVUL.002G034000 [PHVUL.002G034000] | -
RXN-16998-ALPHA-GLUCOSE-16-BISPHOSPHATE/Phosphoglucomutase//ALPHA-GLC-6-P/Phosphorylated-phosphoglucomutase.98. | alpha-glucose 1,6-bisphosphate + a phosphoglucomutase <=> alpha-D-glucose 6-phosphate + a phosphorylated phosphoglucomutase | cytosol | - | G_PHVUL.007G064900 [PHVUL.007G064900] or G_PHVUL.007G094900 [PHVUL.007G094900] or G_PHVUL.002G318400 [PHVUL.002G318400] or G_PHVUL.002G096000 [PHVUL.002G096000] | -
PHOSPHOGLUCMUT-RXN-GLC-1-P//ALPHA-GLC-6-P.23. | alpha-D-glucopyranose 1-phosphate <=> alpha-D-glucose 6-phosphate | cytosol | - | G_PHVUL.002G096000 [PHVUL.002G096000] or G_PHVUL.002G318400 [PHVUL.002G318400] or G_PHVUL.007G094900 [PHVUL.007G094900] or G_PHVUL.007G064900 [PHVUL.007G064900] | -
MYO-INOSITOL-1-PHOSPHATE-SYNTHASE-RXN-ALPHA-GLC-6-P//1-L-MYO-INOSITOL-1-P.36. | alpha-D-glucose 6-phosphate => 1D-myo-inositol 3-monophosphate | cytosol | - | G_PHVUL.001G251000 [PHVUL.001G251000] or G_PHVUL.002G261700 [PHVUL.002G261700] | -
TREHALOSE6PSYN-RXN-CPD-12575/ALPHA-GLC-6-P//TREHALOSE-6P/UDP/PROTON.49. | UDP-alpha-D-glucose + alpha-D-glucose 6-phosphate <=> H+ + UDP + alpha,alpha-trehalose 6-phosphate | cytosol | - | G_PHVUL.003G016300 [PHVUL.003G016300] or G_PHVUL.003G150400 [PHVUL.003G150400] or G_PHVUL.003G053000 [PHVUL.003G053000] or G_PHVUL.003G198800 [PHVUL.003G198800] or G_PHVUL.009G180300 [PHVUL.009G180300] or G_PHVUL.005G076500 [PHVUL.005G076500] or G_PHVUL.011G170300 [PHVUL.011G170300] or G_PHVUL.011G127700 [PHVUL.011G127700] or G_PHVUL.007G031800 [PHVUL.007G031800] or G_PHVUL.002G072400 [PHVUL.002G072400] or G_PHVUL.002G243600 [PHVUL.002G243600] or G_PHVUL.002G102300 [PHVUL.002G102300] | -
TREHALOSE6PSYN-RXN-CPD-12575/GLC-6-P//TREHALOSE-6P/UDP/PROTON.43. | UDP-alpha-D-glucose + beta-D-glucose 6-phosphate <=> H+ + UDP + alpha,alpha-trehalose 6-phosphate | cytosol | - | G_PHVUL.003G016300 [PHVUL.003G016300] or G_PHVUL.003G150400 [PHVUL.003G150400] or G_PHVUL.003G053000 [PHVUL.003G053000] or G_PHVUL.003G198800 [PHVUL.003G198800] or G_PHVUL.009G180300 [PHVUL.009G180300] or G_PHVUL.005G076500 [PHVUL.005G076500] or G_PHVUL.011G170300 [PHVUL.011G170300] or G_PHVUL.011G127700 [PHVUL.011G127700] or G_PHVUL.007G031800 [PHVUL.007G031800] or G_PHVUL.002G072400 [PHVUL.002G072400] or G_PHVUL.002G243600 [PHVUL.002G243600] or G_PHVUL.002G102300 [PHVUL.002G102300] | -
RXN66-526-ALPHA-GLC-6-P/WATER//GLC/Pi.28. | H2O + alpha-D-glucose 6-phosphate => phosphate + beta-D-glucopyranose | cytosol | - | G_PHVUL.002G004200 [PHVUL.002G004200] or G_PHVUL.002G004300 [PHVUL.002G004300] or G_PHVUL.001G078300 [PHVUL.001G078300] or G_PHVUL.009G221900 [PHVUL.009G221900] or G_PHVUL.009G169900 [PHVUL.009G169900] or G_PHVUL.003G126200 [PHVUL.003G126200] | -
_1.1.99.28-RXN-CPD-15382/GLC//GLC-D-LACTONE/SORBITOL.38.: 1.1.99.28-RXN-CPD-15382/GLC//GLC-D-LACTONE/SORBITOL.38. | beta-D-glucopyranose + keto-D-fructose <=> D-glucono-1,5-lactone + D-sorbitol | cytosol | - | G_PHVUL.005G150400 [PHVUL.005G150400] | -
_1.1.99.28-RXN-CPD-15382/ALPHA-GLUCOSE//GLC-D-LACTONE/SORBITOL.48.: 1.1.99.28-RXN-CPD-15382/ALPHA-GLUCOSE//GLC-D-LACTONE/SORBITOL.48. | alpha-D-glucopyranose + keto-D-fructose <=> D-glucono-1,5-lactone + D-sorbitol | cytosol | - | G_PHVUL.005G150400 [PHVUL.005G150400] | -
AMYLOMALT-RXN-MALTOTETRAOSE/GLC//MALTOTRIOSE/CPD-15717.41. | beta-D-glucopyranose + maltotetraose <=> beta-maltose + maltotriose | cytosol | - | G_PHVUL.009G139500 [PHVUL.009G139500] or G_PHVUL.001G117700 [PHVUL.001G117700] | -
AMYLOMALT-RXN-MALTOTETRAOSE/Glucopyranose//MALTOTRIOSE/CPD-15717.51. | D-glucopyranose + maltotetraose <=> beta-maltose + maltotriose | cytosol | - | G_PHVUL.009G139500 [PHVUL.009G139500] or G_PHVUL.001G117700 [PHVUL.001G117700] | -
AMYLOMALT-RXN-MALTOTETRAOSE/ALPHA-GLUCOSE//MALTOTRIOSE/CPD-15717.51. | alpha-D-glucopyranose + maltotetraose <=> beta-maltose + maltotriose | cytosol | - | G_PHVUL.009G139500 [PHVUL.009G139500] or G_PHVUL.001G117700 [PHVUL.001G117700] | -
AMYLOMALT-RXN-MALTOTETRAOSE/GLC//MALTOTRIOSE/MALTOSE.39. | beta-D-glucopyranose + maltotetraose <=> maltotriose + maltose | cytosol | - | G_PHVUL.009G139500 [PHVUL.009G139500] or G_PHVUL.001G117700 [PHVUL.001G117700] | -
AMYLOMALT-RXN-MALTOTETRAOSE/ALPHA-GLUCOSE//MALTOTRIOSE/MALTOSE.49. | alpha-D-glucopyranose + maltotetraose <=> maltotriose + maltose | cytosol | - | G_PHVUL.009G139500 [PHVUL.009G139500] or G_PHVUL.001G117700 [PHVUL.001G117700] | -
GLUCOKIN-RXN-GLC/ATP//D-glucopyranose-6-phosphate/ADP/PROTON.48. | ATP + beta-D-glucopyranose => H+ + ADP + D-glucopyranose 6-phosphate | cytosol | - | G_PHVUL.003G231300 [PHVUL.003G231300] or G_PHVUL.011G023700 [PHVUL.011G023700] or G_PHVUL.001G007000 [PHVUL.001G007000] or G_PHVUL.002G034000 [PHVUL.002G034000] | -
RXN66-526-D-glucopyranose-6-phosphate/WATER//ALPHA-GLUCOSE/Pi.52. | H2O + D-glucopyranose 6-phosphate => phosphate + alpha-D-glucopyranose | cytosol | - | G_PHVUL.002G004200 [PHVUL.002G004200] or G_PHVUL.002G004300 [PHVUL.002G004300] or G_PHVUL.001G078300 [PHVUL.001G078300] or G_PHVUL.009G221900 [PHVUL.009G221900] or G_PHVUL.009G169900 [PHVUL.009G169900] or G_PHVUL.003G126200 [PHVUL.003G126200] | -
GLUCOKIN-RXN-ALPHA-GLUCOSE/ATP//D-glucopyranose-6-phosphate/ADP/PROTON.58. | ATP + alpha-D-glucopyranose => H+ + ADP + D-glucopyranose 6-phosphate | cytosol | - | G_PHVUL.003G231300 [PHVUL.003G231300] or G_PHVUL.011G023700 [PHVUL.011G023700] or G_PHVUL.001G007000 [PHVUL.001G007000] or G_PHVUL.002G034000 [PHVUL.002G034000] | -
RXN66-526-D-glucopyranose-6-phosphate/WATER//GLC/Pi.42. | H2O + D-glucopyranose 6-phosphate => phosphate + beta-D-glucopyranose | cytosol | - | G_PHVUL.002G004200 [PHVUL.002G004200] or G_PHVUL.002G004300 [PHVUL.002G004300] or G_PHVUL.001G078300 [PHVUL.001G078300] or G_PHVUL.009G221900 [PHVUL.009G221900] or G_PHVUL.009G169900 [PHVUL.009G169900] or G_PHVUL.003G126200 [PHVUL.003G126200] | -
GLUCOKIN-RXN-GLC/ATP//GLC-6-P/ADP/PROTON.28. | ATP + beta-D-glucopyranose => H+ + ADP + beta-D-glucose 6-phosphate | cytosol | - | G_PHVUL.003G231300 [PHVUL.003G231300] or G_PHVUL.011G023700 [PHVUL.011G023700] or G_PHVUL.001G007000 [PHVUL.001G007000] or G_PHVUL.002G034000 [PHVUL.002G034000] | -
RXN66-526-GLC-6-P/WATER//GLC/Pi.22. | H2O + beta-D-glucose 6-phosphate => phosphate + beta-D-glucopyranose | cytosol | - | G_PHVUL.002G004200 [PHVUL.002G004200] or G_PHVUL.002G004300 [PHVUL.002G004300] or G_PHVUL.001G078300 [PHVUL.001G078300] or G_PHVUL.009G221900 [PHVUL.009G221900] or G_PHVUL.009G169900 [PHVUL.009G169900] or G_PHVUL.003G126200 [PHVUL.003G126200] | -
RXN-13470-CPD-14461/WATER//CPD-8097/GLC.30. | H2O + esculin <=> beta-D-glucopyranose + esculetin | cytosol | - | - | -
PGLUCISOM-RXN-GLC-6-P//FRUCTOSE-6P.21. | beta-D-glucose 6-phosphate <=> beta-D-fructofuranose 6-phosphate | cytosol | - | G_PHVUL.009G057500 [PHVUL.009G057500] or G_PHVUL.009G143550 [PHVUL.009G143550] or G_PHVUL.008G180200 [PHVUL.008G180200] or G_PHVUL.004G023500 [PHVUL.004G023500] | -
MANNPISOM-RXN-MANNOSE-6P//FRUCTOSE-6P.24. | alpha-D-mannopyranose 6-phosphate <=> beta-D-fructofuranose 6-phosphate | cytosol | - | G_PHVUL.008G006200 [PHVUL.008G006200] | -
SORB6PDEHYDROG-RXN-D-SORBITOL-6-P/NAD//FRUCTOSE-6P/NADH/PROTON.44. | NAD+ + D-sorbitol 6-phosphate <=> H+ + NADH + beta-D-fructofuranose 6-phosphate | cytosol | - | G_PHVUL.004G122700 [PHVUL.004G122700] | -
_2.7.1.90-RXN: 2.7.1.90-RXN | diphosphate + beta-D-fructofuranose 6-phosphate => H+ + phosphate + beta-D-fructose 1,6-bisphosphate | cytosol | 2.7.1.90 | G_PHVUL.003G009600 [PHVUL.003G009600] or G_PHVUL.003G082000 [PHVUL.003G082000] or G_PHVUL.008G128600 [PHVUL.008G128600] or G_PHVUL.004G111200 [PHVUL.004G111200] or G_PHVUL.006G145300 [PHVUL.006G145300] | -
PGLUCISOM-RXN-ALPHA-GLC-6-P//FRUCTOSE-6P.27. | alpha-D-glucose 6-phosphate <=> beta-D-fructofuranose 6-phosphate | cytosol | - | G_PHVUL.009G057500 [PHVUL.009G057500] or G_PHVUL.009G143550 [PHVUL.009G143550] or G_PHVUL.008G180200 [PHVUL.008G180200] or G_PHVUL.004G023500 [PHVUL.004G023500] | -
MANNPISOM-RXN-CPD-15711//FRUCTOSE-6P.23. | beta-D-mannopyranose 6-phosphate <=> beta-D-fructofuranose 6-phosphate | cytosol | - | G_PHVUL.008G006200 [PHVUL.008G006200] | -
MYO-INOSITOL-1-PHOSPHATE-SYNTHASE-RXN-GLC-6-P//1-L-MYO-INOSITOL-1-P.30. | beta-D-glucose 6-phosphate => 1D-myo-inositol 3-monophosphate | cytosol | - | G_PHVUL.001G251000 [PHVUL.001G251000] or G_PHVUL.002G261700 [PHVUL.002G261700] | -
GLU6PDEHYDROG-RXN-GLC-6-P/NADP//D-6-P-GLUCONO-DELTA-LACTONE/NADPH/PROTON.55. | NADP+ + beta-D-glucose 6-phosphate => H+ + NADPH + 6-phospho D-glucono-1,5-lactone | cytosol | - | G_PHVUL.010G143200 [PHVUL.010G143200] or G_PHVUL.008G016900 [PHVUL.008G016900] or G_PHVUL.008G148700 [PHVUL.008G148700] or G_PHVUL.004G057000 [PHVUL.004G057000] or G_PHVUL.001G223300 [PHVUL.001G223300] | -
RXN66-526-GLC-6-P/WATER//Glucopyranose/Pi.32. | H2O + beta-D-glucose 6-phosphate => phosphate + D-glucopyranose | cytosol | - | G_PHVUL.002G004200 [PHVUL.002G004200] or G_PHVUL.002G004300 [PHVUL.002G004300] or G_PHVUL.001G078300 [PHVUL.001G078300] or G_PHVUL.009G221900 [PHVUL.009G221900] or G_PHVUL.009G169900 [PHVUL.009G169900] or G_PHVUL.003G126200 [PHVUL.003G126200] | -
GLUCOKIN-RXN-Glucopyranose/ATP//ALPHA-GLC-6-P/ADP/PROTON.44. | ATP + D-glucopyranose => H+ + ADP + alpha-D-glucose 6-phosphate | cytosol | - | G_PHVUL.003G231300 [PHVUL.003G231300] or G_PHVUL.011G023700 [PHVUL.011G023700] or G_PHVUL.001G007000 [PHVUL.001G007000] or G_PHVUL.002G034000 [PHVUL.002G034000] | -
RXN66-526-ALPHA-GLC-6-P/WATER//Glucopyranose/Pi.38. | H2O + alpha-D-glucose 6-phosphate => phosphate + D-glucopyranose | cytosol | - | G_PHVUL.002G004200 [PHVUL.002G004200] or G_PHVUL.002G004300 [PHVUL.002G004300] or G_PHVUL.001G078300 [PHVUL.001G078300] or G_PHVUL.009G221900 [PHVUL.009G221900] or G_PHVUL.009G169900 [PHVUL.009G169900] or G_PHVUL.003G126200 [PHVUL.003G126200] | -
GLUCOKIN-RXN-Glucopyranose/ATP//GLC-6-P/ADP/PROTON.38. | ATP + D-glucopyranose => H+ + ADP + beta-D-glucose 6-phosphate | cytosol | - | G_PHVUL.003G231300 [PHVUL.003G231300] or G_PHVUL.011G023700 [PHVUL.011G023700] or G_PHVUL.001G007000 [PHVUL.001G007000] or G_PHVUL.002G034000 [PHVUL.002G034000] | -
RXN-16998-ALPHA-GLUCOSE-16-BISPHOSPHATE/Phosphoglucomutase//GLC-6-P/Phosphorylated-phosphoglucomutase.92. | alpha-glucose 1,6-bisphosphate + a phosphoglucomutase <=> beta-D-glucose 6-phosphate + a phosphorylated phosphoglucomutase | cytosol | - | G_PHVUL.007G064900 [PHVUL.007G064900] or G_PHVUL.007G094900 [PHVUL.007G094900] or G_PHVUL.002G318400 [PHVUL.002G318400] or G_PHVUL.002G096000 [PHVUL.002G096000] | -
PHOSPHOGLUCMUT-RXN-GLC-1-P//GLC-6-P.17. | alpha-D-glucopyranose 1-phosphate <=> beta-D-glucose 6-phosphate | cytosol | - | G_PHVUL.002G096000 [PHVUL.002G096000] or G_PHVUL.002G318400 [PHVUL.002G318400] or G_PHVUL.007G094900 [PHVUL.007G094900] or G_PHVUL.007G064900 [PHVUL.007G064900] | -
RXN-16998 | alpha-glucose 1,6-bisphosphate + a phosphoglucomutase <=> D-glucopyranose 6-phosphate + a phosphorylated phosphoglucomutase | cytosol | - | G_PHVUL.007G064900 [PHVUL.007G064900] or G_PHVUL.007G094900 [PHVUL.007G094900] or G_PHVUL.002G318400 [PHVUL.002G318400] or G_PHVUL.002G096000 [PHVUL.002G096000] | -
RXN-16997 | alpha-D-glucopyranose 1-phosphate + a phosphorylated phosphoglucomutase <=> alpha-glucose 1,6-bisphosphate + a phosphoglucomutase | cytosol | - | G_PHVUL.007G064900 [PHVUL.007G064900] or G_PHVUL.007G094900 [PHVUL.007G094900] or G_PHVUL.002G318400 [PHVUL.002G318400] or G_PHVUL.002G096000 [PHVUL.002G096000] | -
GLU6PDEHYDROG-RXN-ALPHA-GLC-6-P/NADP//D-6-P-GLUCONO-DELTA-LACTONE/NADPH/PROTON.61. | alpha-D-glucose 6-phosphate + NADP+ => H+ + NADPH + 6-phospho D-glucono-1,5-lactone | cytosol | - | G_PHVUL.010G143200 [PHVUL.010G143200] or G_PHVUL.008G016900 [PHVUL.008G016900] or G_PHVUL.008G148700 [PHVUL.008G148700] or G_PHVUL.004G057000 [PHVUL.004G057000] or G_PHVUL.001G223300 [PHVUL.001G223300] | -
_3.2.1.48-RXN-SUCROSE/WATER//BETA-D-FRUCTOSE/ALPHA-GLUCOSE.45.: 3.2.1.48-RXN-SUCROSE/WATER//BETA-D-FRUCTOSE/ALPHA-GLUCOSE.45. | H2O + sucrose => beta-D-fructofuranose + alpha-D-glucopyranose | cytosol | - | G_PHVUL.007G091300 [PHVUL.007G091300] or G_PHVUL.007G203100 [PHVUL.007G203100] or G_PHVUL.001G224200 [PHVUL.001G224200] or G_PHVUL.002G266600 [PHVUL.002G266600] | -
RXN-4705-CPD-4563/WATER//BIOCHANIN-A/GLC/PROTON.39. | H2O + biochanin A-7-O-glucoside => H+ + beta-D-glucopyranose + biochanin-A | cytosol | - | - | -
GLUCOSE-1-PHOSPHAT-RXN-GLC-1-P/WATER//GLC/Pi.22. | H2O + alpha-D-glucopyranose 1-phosphate => phosphate + beta-D-glucopyranose | cytosol | - | G_PHVUL.002G004200 [PHVUL.002G004200] or G_PHVUL.002G004300 [PHVUL.002G004300] or G_PHVUL.001G078300 [PHVUL.001G078300] or G_PHVUL.009G221900 [PHVUL.009G221900] or G_PHVUL.009G169900 [PHVUL.009G169900] or G_PHVUL.003G126200 [PHVUL.003G126200] | -
_15-OXOPROSTAGLANDIN-13-REDUCTASE-RXN-ALPHA-HYDROXY-915-DIOXOPROSTANOATE/NAD//HYDROXY-915-DIOXOPROSTA-13-ENOATE/NADH/PROTON.86.: 15-OXOPROSTAGLANDIN-13-REDUCTASE-RXN-ALPHA-HYDROXY-915-DIOXOPROSTANOATE/NAD//HYDROXY-915-DIOXOPROSTA-13-ENOATE/NADH/PROTON.86. | NAD+ + (5Z)-(15S)-11-alpha-hydroxy-9,15-dioxoprostanoate <=> H+ + NADH + 15-dehydro-prostaglandin E2 | cytosol | - | G_PHVUL.003G295600 [PHVUL.003G295600] | -
_15-OXOPROSTAGLANDIN-13-REDUCTASE-RXN-ALPHA-HYDROXY-915-DIOXOPROSTANOATE/NADP//HYDROXY-915-DIOXOPROSTA-13-ENOATE/NADPH/PROTON.88.: 15-OXOPROSTAGLANDIN-13-REDUCTASE-RXN-ALPHA-HYDROXY-915-DIOXOPROSTANOATE/NADP//HYDROXY-915-DIOXOPROSTA-13-ENOATE/NADPH/PROTON.88. | NADP+ + (5Z)-(15S)-11-alpha-hydroxy-9,15-dioxoprostanoate <=> H+ + NADPH + 15-dehydro-prostaglandin E2 | cytosol | - | G_PHVUL.003G295600 [PHVUL.003G295600] | -
RXN-11811 | H+ + ammonia <=> ammonium | cytosol | - | - | -
RXN-17900 | ammonium + phosphoribulosylformimino-AICAR-phosphate => H+ + H2O + 5-amino-1-(5-phospho-D-ribosyl)imidazole-4-carboxamide + D-erythro-imidazole-glycerol-phosphate | cytosol | - | G_PHVUL.006G046400 [PHVUL.006G046400] | -
RXN-10454 | (-)-jasmonoyl-L-isoleucine => (+)-7-epi-jasmonoyl-L-isoleucine | cytosol | - | - | -
RXN-18484 | H2O + (+)-7-epi-jasmonoyl-L-isoleucine => L-isoleucine + (+)-7-epi-jasmonate | cytosol | 3.5.1.127 | G_PHVUL.005G161700 [PHVUL.005G161700] or G_PHVUL.009G127200 [PHVUL.009G127200] or G_PHVUL.003G055600 [PHVUL.003G055600] or G_PHVUL.010G142600 [PHVUL.010G142600] or G_PHVUL.010G142700 [PHVUL.010G142700] | -
RXN-2962-S-HYDROXYMETHYLGLUTATHIONE/NADP//CPD-548/NADPH/PROTON.54. | NADP+ + S-(hydroxymethyl)glutathione => H+ + NADPH + S-formylglutathione | cytosol | - | G_PHVUL.007G154200 [PHVUL.007G154200] or G_PHVUL.001G167100 [PHVUL.001G167100] | -
NUCLEOTIDE-PYROPHOSPHATASE-RXN-CTP/WATER//CMP/PPI/PROTON.26. | H2O + CTP <=> H+ + diphosphate + CMP | cytosol | - | G_PHVUL.003G210800 [PHVUL.003G210800] or G_PHVUL.011G014800 [PHVUL.011G014800] or G_PHVUL.004G176900 [PHVUL.004G176900] or G_PHVUL.007G236950 [PHVUL.007G236950] or G_PHVUL.002G303900 [PHVUL.002G303900] | -
ENOYL-ACP-REDUCT-NADPH-RXN-Stearoyl-ACPs/NADP//NADPH/Octadec-2-enoyl-ACPs/PROTON.54. | H+ + a (2E)-octadec-2-enoyl-[acp] + NADPH => NADP+ + a stearoyl-[acp] | cytosol | - | G_PHVUL.L001386 [PHVUL.L001386] | -
ESTRADIOL-17-BETA-DEHYDROGENASE-RXN-CPD-352/NADP//ESTRONE/NADPH/PROTON.35. | NADP+ + 17beta-estradiol <=> H+ + NADPH + estrone | cytosol | - | G_PHVUL.002G285200 [PHVUL.002G285200] or G_PHVUL.002G285000 [PHVUL.002G285000] or G_PHVUL.002G285100 [PHVUL.002G285100] | -
ESTRADIOL-17-BETA-DEHYDROGENASE-RXN-CPD-352/NAD//ESTRONE/NADH/PROTON.33. | NAD+ + 17beta-estradiol <=> H+ + NADH + estrone | cytosol | - | G_PHVUL.002G285200 [PHVUL.002G285200] or G_PHVUL.002G285000 [PHVUL.002G285000] or G_PHVUL.002G285100 [PHVUL.002G285100] | -
NUCLEOTIDE-PYROPHOSPHATASE-RXN-UTP/WATER//UMP/PPI/PROTON.26. | H2O + UTP <=> H+ + diphosphate + UMP | cytosol | - | G_PHVUL.003G210800 [PHVUL.003G210800] or G_PHVUL.011G014800 [PHVUL.011G014800] or G_PHVUL.004G176900 [PHVUL.004G176900] or G_PHVUL.007G236950 [PHVUL.007G236950] or G_PHVUL.002G303900 [PHVUL.002G303900] | -
_5-NUCLEOTID-RXN-UMP/WATER//URIDINE/Pi.22.: 5-NUCLEOTID-RXN-UMP/WATER//URIDINE/Pi.22. | H2O + UMP => phosphate + uridine | cytosol | - | G_PHVUL.010G137700 [PHVUL.010G137700] or G_PHVUL.003G059600 [PHVUL.003G059600] or G_PHVUL.003G152500 [PHVUL.003G152500] or G_PHVUL.003G122300 [PHVUL.003G122300] or G_PHVUL.009G220400 [PHVUL.009G220400] or G_PHVUL.009G231200 [PHVUL.009G231200] or G_PHVUL.009G058000 [PHVUL.009G058000] or G_PHVUL.005G157500 [PHVUL.005G157500] or G_PHVUL.008G089100 [PHVUL.008G089100] or G_PHVUL.007G056000 [PHVUL.007G056000] or G_PHVUL.007G137100 [PHVUL.007G137100] or G_PHVUL.002G045800 [PHVUL.002G045800] | -
RXNQT-4150 | H2O + UMP => phosphate + uridine | cytosol | 3.1.3.5 | G_PHVUL.002G045800 [PHVUL.002G045800] or G_PHVUL.007G137100 [PHVUL.007G137100] or G_PHVUL.007G056000 [PHVUL.007G056000] or G_PHVUL.008G089100 [PHVUL.008G089100] or G_PHVUL.005G157500 [PHVUL.005G157500] or G_PHVUL.009G058000 [PHVUL.009G058000] or G_PHVUL.009G231200 [PHVUL.009G231200] or G_PHVUL.009G220400 [PHVUL.009G220400] or G_PHVUL.003G122300 [PHVUL.003G122300] or G_PHVUL.003G152500 [PHVUL.003G152500] or G_PHVUL.003G059600 [PHVUL.003G059600] or G_PHVUL.010G137700 [PHVUL.010G137700] | -